One subsystem of Citrobacter_youngae_Metacyc (JunGeng/Microbiota-D3), a genome-scale metabolic model of Citrobacter youngae: 4 reactions and 4 genes.

- ATP + 5-(2-hydroxyethyl)-4-methylthiazole → ADP + H+ + 4-methyl-5-(2-phosphooxyethyl)thiazole in the system. hydroxyethylthiazole kinase (EC 2.7.1.50), encoded by WP_101742044.1.
- 4-amino-2-methyl-5-(diphosphooxymethyl)pyrimidine + H+ + 4-methyl-5-(2-phosphooxyethyl)thiazole → diphosphate + thiamine phosphate in the system. TMP diphosphorylase;thiamine-phosphate diphosphorylase;thiamine monophosphate pyrophosphorylase;thiamine phosphate synthase (EC 2.5.1.3), encoded by WP_101743153.1.
- ATP + 4-amino-2-methyl-5-pyrimidinemethanol → ADP + 4-amino-2-methyl-5-(phosphooxymethyl)pyrimidine + H+ in the system. HMP kinase;4-amino-2-methyl-5-hydroxymethylpyrimidine kinase;hydroxymethylpyrimidine (HMP) kinase (EC 2.7.1.49), encoded by thiD [WP_048211195.1] or WP_061068300.1.
- 4-amino-2-methyl-5-(phosphooxymethyl)pyrimidine + ATP → ADP + 4-amino-2-methyl-5-(diphosphooxymethyl)pyrimidine in the system. 4-amino-2-methyl-5-phosphomethylpyrimidine kinase;HMP-P kinase;4-amino-2-methyl-5-hydroxymethylpyrimidine phosphate kinase;hydroxymethylpyrimidine phosphate (HMP-P) kinase (EC 2.7.4.7), encoded by thiD [WP_048211195.1].

Genes: thiD, WP_101742044.1, WP_101743153.1, WP_061068300.1

Subsystem: thiamine salvage IV (yeast)